SRR9275402.asm1 (Gibbons-Lab/2021_microbiome_course_data): Valine, leucine and isoleucine degradation
Organism: an organism or community that the file does not name
9 reactions and 5 genes.
The model file names no subsystems; reactions are grouped by the subsystem or pathway that their identifiers have in BiGG, VMH, KEGG or MetaCyc, so a group may be only a fragment of its pathway.

1. 3-hydroxyacyl-CoA dehydratase (3-hydroxyisobutyryl-CoA) (mitochondria) (ECOAH12), EC 4.2.1.17
   2-Methylprop-2-enoyl-CoA + H2O → (S)-3-Hydroxyisobutyryl-CoA  (cytosol)
   Genes: k141_186_127

2. 2 Methylprop 2 enoyl CoA  2 Methylbut 2 enoyl CoA (ECOAH9ir), EC 4.2.1.17
   Trans-2-Methylbut-2-enoyl-CoA + H2O → (S)-3-Hydroxy-2-methylbutyryl-CoA  (cytosol)
   Genes: k141_186_127

3. 3 hydroxyacyl CoA dehydrogenase  2 Methylacetoacetyl CoA (HACD9), EC 1.1.1.178, 1.1.1.35
   (S)-3-Hydroxy-2-methylbutyryl-CoA + NAD+ ⇌ 2-Methyl-3-acetoacetyl-CoA + H+ + NADH  (cytosol)
   Genes: k141_372_31

4. 2-Methylacetyl-CoA thiolase (MACCOAT), EC 2.3.1.16, 2.3.1.9
   2-Methyl-3-acetoacetyl-CoA + CoA → Acetyl-CoA + Propanoyl-CoA  (cytosol)

5. Methylcrotonoyl-CoA carboxylase (MCCC), EC 6.4.1.4
   3-Methylbut-2-enoyl-CoA + ATP + Bicarbonate → 3-Methylglutaconyl-CoA + ADP + H+ + Phosphate  (cytosol)
   Genes: k141_402_1

6. Methylglutaconyl-CoA hydratase (MGCH), EC 4.2.1.18
   3-Methylglutaconyl-CoA + H2O ⇌ Hydroxymethylglutaryl CoA  (cytosol)

7. 2-oxoisovalerate dehydrogenase (acylating; 4-methyl-2-oxopentaoate) (OIVD1r), EC 1.2.1.25
   4-Methyl-2-oxopentanoate + CoA + NAD+ ⇌ CO2 + Isovaleryl-CoA + NADH  (cytosol)
   Genes: k141_23_227 or (k141_23_227 and k141_372_13)

8. 2-oxoisovalerate dehydrogenase (acylating; 3-methyl-2-oxobutanoate) (OIVD2), EC 1.2.1.25
   3-Methyl-2-oxobutanoate + CoA + NAD+ → CO2 + Isobutyryl-CoA + NADH  (cytosol)
   Genes: k141_23_227 or (k141_23_227 and k141_372_13)

9. 2-oxoisovalerate dehydrogenase (acylating; 3-methyl-2-oxopentanoate) (OIVD3), EC 1.2.1.25
   (S)-3-Methyl-2-oxopentanoate + CoA + NAD+ → 2-Methylbutanoyl-CoA + CO2 + NADH  (cytosol)
   Genes: k141_23_227 or (k141_23_227 and k141_372_13)